unknown_taxon_SEED_model (freiburgermsu/CommScores): genome-scale metabolic model of an organism or community that the file does not name
File SF.genome.mdl.sbml in the GitHub repository freiburgermsu/CommScores.

The model has 1783 reactions, 1639 metabolites and 2626 genes. Metabolites by compartment: cytosol 1315, extracellular 324.
The model file names no subsystems; reactions are grouped by the subsystem or pathway that their identifiers have in BiGG, VMH, KEGG or MetaCyc, so a group may be only a fragment of its pathway.

Subsystems (reactions, genes):
- Reactions with no subsystem: 371, 559
- Transport: 212, 653
- Exchange and demand reactions: 166, 0
- Purine metabolism: 94, 135
- Pyrimidine metabolism: 73, 84
- Arginine and proline metabolism: 39, 94
- Fatty acid biosynthesis: 35, 44
- Cysteine and methionine metabolism: 33, 60
- Glycine, serine and threonine metabolism: 30, 79
- Pentose and glucuronate interconversions: 28, 60
- Galactose metabolism: 26, 38
- Porphyrin and chlorophyll metabolism: 26, 39
- Phenylalanine, tyrosine and tryptophan biosynthesis: 26, 44
- Alanine, aspartate and glutamate metabolism: 24, 72
- Phenylalanine metabolism: 21, 68
- Pentose phosphate pathway: 21, 66
- Folate biosynthesis: 20, 32
- Glycolysis / Gluconeogenesis: 20, 73
- Fatty acid elongation: 19, 9
- Nicotinate and nicotinamide metabolism: 19, 37
- Lipopolysaccharide biosynthesis: 19, 34
- Ubiquinone and other terpenoid-quinone biosynthesis: 17, 39
- Histidine metabolism: 16, 29
- Amino sugar and nucleotide sugar metabolism: 16, 32
- Pantothenate and CoA biosynthesis: 14, 20
- Valine, leucine and isoleucine biosynthesis: 14, 28
- Fructose and mannose metabolism: 14, 22
- Glyoxylate and dicarboxylate metabolism: 14, 38
- Vitamin B6 metabolism: 13, 23
- Thiamine metabolism: 13, 16
- Pyruvate metabolism: 13, 36
- Terpenoid backbone biosynthesis: 12, 15
- Lysine biosynthesis: 12, 21
- Citrate cycle (TCA cycle): 11, 23
- Tyrosine metabolism: 11, 19
- Riboflavin metabolism: 10, 12
- Fatty Acid Degradation: 10, 10
- biotin biosynthesis I: 10, 25
- Starch and sucrose metabolism: 9, 19
- Lysine degradation: 9, 14
- One carbon pool by folate: 9, 15
- Propanoate metabolism: 8, 24
- Peptidoglycan biosynthesis: 7, 10
- superpathway of chorismate metabolism: 7, 8
- Tryptophan metabolism: 7, 6
- Nitrogen metabolism: 7, 22
- Valine, leucine and isoleucine degradation: 7, 9
- Biotin metabolism: 7, 11
- molybdenum cofactor biosynthesis: 7, 12
- Glutathione metabolism: 6, 17
- Methane metabolism: 6, 16
- Sulfur metabolism: 6, 15
- Glycerolipid metabolism: 5, 21
- Ascorbate and aldarate metabolism: 5, 6
- Inositol phosphate metabolism: 5, 7
- Streptomycin biosynthesis: 5, 10
- Glycerophospholipid metabolism: 5, 10
- enterobacterial common antigen biosynthesis: 4, 10
- Benzoate degradation: 3, 6
- Taurine and hypotaurine metabolism: 3, 5
- Aminobenzoate degradation: 3, 6
- Carbon fixation in photosynthetic organisms: 3, 17
- D-Glutamine and D-glutamate metabolism: 3, 6
- beta-Alanine metabolism: 3, 8
- autoinducer AI-2 degradation: 3, 6
- Biosynthesis of siderophore group nonribosomal peptides: 2, 4
- glycerol-3-phosphate to cytochrome bo oxidase electron transfer: 2, 8
- Lipid A-core biosynthesis (E. coli K-12): 2, 8
- 2-deoxy-D-glucose 6-phosphate degradation: 2, 4
- ketogluconate metabolism: 2, 2
- Carbon fixation pathways in prokaryotes: 2, 16
- Lipoic acid metabolism: 2, 2
- Butanoate metabolism: 2, 9
- adenosylcobalamin biosynthesis II (aerobic): 2, 2
- D-Alanine metabolism: 2, 10
- aerobic respiration I (cytochrome c): 2, 28
- Biosynthesis of unsaturated fatty acids: 2, 3
- long-chain fatty acid activation: 2, 6
- thiazole biosynthesis II (aerobic bacteria): 2, 6
- Phosphonate and phosphinate metabolism: 2, 10
- superpathway of fucose and rhamnose degradation: 2, 4
- bis(guanylyl molybdenum cofactor) biosynthesis: 2, 2
- thiazole biosynthesis I (facultative anaerobic bacteria): 2, 3
- S-adenosyl-L-methionine cycle I: 1, 1
- superpathway of (Kdo)2-lipid A biosynthesis: 1, 4
- (aminomethyl)phosphonate degradation: 1, 2
- spermine and spermidine degradation I: 1, 2
- sporopollenin precursors biosynthesis: 1, 2
- Cyanoamino acid metabolism: 1, 1
- Steroid hormone biosynthesis: 1, 2
- L-lysine biosynthesis I: 1, 2
- glycerol degradation I: 1, 2
- superpathway of phospholipid biosynthesis I (bacteria): 1, 2
- superoxide radicals degradation: 1, 6
- glucose and glucose-1-phosphate degradation: 1, 4
- Butirosin and neomycin biosynthesis: 1, 2
- rubber biosynthesis: 1, 2
- glycerol degradation V: 1, 5
- formaldehyde oxidation II (glutathione-dependent): 1, 2
- heterolactic fermentation: 1, 2
- superpathway of methylglyoxal degradation: 1, 4
- ophiobolin F biosynthesis: 1, 2
- Selenocompound metabolism: 1, 2
- L-methionine salvage from L-homocysteine: 1, 2
- pyruvate to cytochrome bo oxidase electron transfer: 1, 2
- Caprolactam degradation: 1, 2
- Styrene degradation: 1, 2
- superpathway of histidine, purine, and pyrimidine biosynthesis: 1, 2
- 9-decynoate biosynthesis: 1, 5
- muropeptide degradation: 1, 2
- sedoheptulose bisphosphate bypass: 1, 2
- pyruvate fermentation to ethanol II: 1, 2
- superpathway of purine nucleotides de novo biosynthesis II: 1, 2
- pentose phosphate pathway (oxidative branch) I: 1, 2
- aminopropanol phosphate biosynthesis II: 1, 1
- cytidylyl molybdenum cofactor biosynthesis: 1, 2
- pyruvate fermentation to acetate and lactate I: 1, 7
- superpathway of branched chain amino acid biosynthesis: 1, 2
- ATP biosynthesis: 1, 17
- nitrate reduction I (denitrification): 1, 1
- thiamine diphosphate biosynthesis I (E. coli): 1, 2
- prenylated FMNH2 biosynthesis: 1, 2
- biotin biosynthesis II: 1, 2
- guanylyl molybdenum cofactor biosynthesis: 1, 2
- L-lysine degradation V: 1, 2
- arsenic detoxification (yeast): 1, 1
- superpathway of L-methionine biosynthesis (by sulfhydrylation): 1, 2
- methylerythritol phosphate pathway I: 1, 2
- methylphosphonate degradation II: 1, 2
- lipoate biosynthesis and incorporation III (Bacillus): 1, 2
- Entner-Doudoroff pathway III (semi-phosphorylative): 1, 4
- thioredoxin pathway: 1, 2
- pyoverdine I biosynthesis: 1, 1
- glycogen degradation I: 1, 4
- thiazole component of thiamine diphosphate biosynthesis I: 1, 4
- L-lysine degradation VII: 1, 0

Biomass reaction GramNegativeBiomass: 0.0121667 DNA + 0.544167 Protein + 0.191167 mRNA + 0.00160004 CoA + 0.00160004 ACP + 0.00160004 NAD + 0.00160004 NADP + 0.00160004 K+ + 0.00160004 Mg + 0.00160004 fe3 + 0.00160004 Ca2+ + 0.00160004 Cl- + 0.00160004 Co2+ + 0.00160004 Cu2+ + 0.00160004 FAD + 0.00160004 Fe2+ + 0.00160004 Mn2+ + 0.00160004 Sulfate + 0.00160004 Zn2+ + 0.00160004 Pyridoxal phosphate + 0.00160004 Riboflavin + 0.00160004 S-Adenosyl-L-methionine + 0.00160004 10-Formyltetrahydrofolate + 0.00160004 Tetrahydrofolate + 0.00160004 5-Methyltetrahydrofolate + 0.00160004 GSH + 0.00160004 Heme + 0.00160004 Siroheme + 0.00160004 Spermidine + 0.00160004 Putrescine + 0.00160004 TPP + 0.00160004 Ubiquinone-8 + 0.00160004 2-Demethylmenaquinone 8 + 0.00160004 Menaquinone 8 + 0.00160004 Calomide + 0.0248035 Stearoylcardiolipin (B. subtilis) + 0.0248035 Phosphatidylglycerol dioctadecanoyl + 0.0248035 phosphatidylethanolamine dioctadecanoyl + 0.0320793 Lauroyl-KDO2-lipid IV(A) + 0.0320793 Bactoprenyl diphosphate + 0.0320793 Peptidoglycan polymer (n subunits) + 40 ATP + 40 H2O => 0.00160004 apo-ACP + 39.9984 Phosphate + 0.00160004 Dimethylbenzimidazole + 0.00160004 Cobinamide + 0.0320793 Peptidoglycan polymer (n-1 subunits) + 40 ADP + 40 H+ + Biomass